KBase model GCF_000024725.1, a genome-scale metabolic model of Nitrosococcus halophilus Nc 4: subsystems with one or two reactions
The model file names no subsystems; reactions are grouped by the subsystem or pathway that their identifiers have in BiGG, VMH, KEGG or MetaCyc, so a group may be only a fragment of its pathway.

Cysteine Metabolism
1. Sulfate adenyltransferase (rxn09240_c0)
   H2O + ATP + GTP + Sulfate <=> Phosphate + PPi + GDP + H+ + APS  (cytosol)
   Genes: NHAL_RS11795 and NHAL_RS11800
2. O3-acetyl-L-serine:thiosulfate 2-amino-2-carboxyethyltransferase (reducing, L-cysteine-forming) (rxn05733_c0), EC 2.5.1.47, 2.5.1.49
   H2S2O3 + O-Acetyl-L-serine + trdrd => Acetate + H+ + Sulfite + L-Cysteine + trdox  (cytosol)
   Genes: NHAL_RS16920

glycerol-3-phosphate to cytochrome bo oxidase electron transfer
1. sn-glycerol 3-phosphate:ubiquinone-8 oxidoreductase (rxn08556_c0), EC 1.1.5.3, 1.1.99.5
   Glycerol-3-phosphate + Ubiquinone-8 => Glycerone-phosphate + Ubiquinol-8  (cytosol)
   Genes: NHAL_RS10310
2. anaerobic glycerol-3-phosphate dehydrogenase (rxn08558_c0), EC 1.1.5.3, 1.1.99.5
   Glycerol-3-phosphate + 2-Demethylmenaquinone 8 => Glycerone-phosphate + 2-Demethylmenaquinol 8  (cytosol)
   Genes: NHAL_RS10310

superpathway of (Kdo)2-lipid A biosynthesis
1. D-arabinose-5-phosphate aldose-ketose-isomerase (rxn01117_c0), EC 5.3.1.13
   D-Arabinose5-phosphate <=> D-Ribulose5-phosphate  (cytosol)
   Genes: NHAL_RS01660

(aminomethyl)phosphonate degradation
1. diphosphate phosphohydrolase (rxn00001_c0), EC 3.6.1.1
   H2O + PPi => 2 Phosphate + H+  (cytosol)
   Genes: NHAL_RS10505

Taurine and hypotaurine metabolism
1. ATP:acetate phosphotransferase (rxn00225_c0), EC 2.7.2.1, 2.7.2.15
   ATP + Acetate <=> ADP + Acetylphosphate  (cytosol)
   Genes: NHAL_RS15010

Transport, Vacuolar
1. H2Ot5 (rxn05319_c0)
   H2O [cytosol] => H2O [extracellular space]
2. GLUt2 (rxn05297_c0)
   L-Glutamate [extracellular space] + H+ [extracellular space] <=> L-Glutamate [cytosol] + H+ [cytosol]
   Genes: NHAL_RS03915

Purine and Pyrimidine Biosynthesis
1. dihydroorotic acid (menaquinone-8) (rxn08336_c0), EC 1.3.3.1
   S-Dihydroorotate + Menaquinone 8 => Orotate + Menaquinol 8  (cytosol)
   Genes: NHAL_RS16800 and NHAL_RS01035

poly(ribitol phosphate) wall teichoic acid biosynthesis I (B. subtilis)
1. UDP-N-acetyl-D-mannosamine:N-acetyl-beta-D-glucosaminyldiphosphoundecaprenol beta-1,4-N-acetylmannosaminyltransferase (rxn03852_c0), EC 2.4.1.187
   UDP-N-acetyl-D-mannosamine + Undecaprenyl diphospho N-acetyl-glucosamine <=> UDP + N-Acetyl-beta-D-mannosaminyl-1,4-N-acetyl-D- glucosaminyldiphosphoundecaprenol  (cytosol)
   Genes: NHAL_RS16095

Cyanoamino acid metabolism
1. (5-Glutamyl)-peptide:amino-acid 5-glutamyltransferase (rxn02791_c0), EC 2.3.2.2
   L-Glutamate + L-3-Cyanoalanine <=> H2O + gamma-Glutamyl-beta-cyanoalanine  (cytosol)
   Genes: NHAL_RS10750

Teichoic acid biosynthesis
1. trans-hexaprenyltranstransferase (rxn03891_c0), EC 2.5.1.-, 2.5.1.30
   Isopentenyldiphosphate + all-trans-Hexaprenyl diphosphate => PPi + H+ + all-trans-Heptaprenyl diphosphate  (cytosol)
   Genes: NHAL_RS00390

superpathway of phospholipid biosynthesis I (bacteria)
1. acyl-CoA:sn-glycerol-3-phosphate 1-O-acyltransferase (rxn10204_c0), EC 2.3.1.15
   Glycerol-3-phosphate + strcoa => CoA + 1-octadecanoyl-sn-glycerol 3-phosphate  (cytosol)
   Genes: NHAL_RS00155 and NHAL_RS15120

Peptidoglycan Metabolism
1. Undecaprenyl-diphospho-N-acetylmuramoyl-(N-acetylglucosamine)- (rxn03406_c0), EC 6.3.1.2
   ATP + NH3 + Undecaprenyl-diphospho-N-acetylmuramoyl-(N-acetylglucosamine)-L-alanyl-D-glutamyl-L-lysyl-D-alanyl-D-alanine => ADP + Phosphate + H+ + Undecaprenyl-diphospho-N-acetylmuramoyl-(N-acetylglucosamine)-L-alanyl-D-glutaminyl-L-lysyl-D-alanyl-D-alanine  (cytosol)
   Genes: NHAL_RS02705

Aminobenzoate degradation
1. Acylamide aminohydrolase (rxn03869_c0), EC 3.5.1.4
   H2O + Benzamide => NH3 + Benzoate  (cytosol)
   Genes: NHAL_RS03575
2. 4-Nitrophenyl phosphate phosphohydrolase (rxn02166_c0), EC 3.1.3.1, 3.1.3.2, 3.1.3.41
   H2O + 4-Nitrophenyl phosphate => Phosphate + PNP  (cytosol)
   Genes: NHAL_RS09305

Pentose and glucuronate interconversions
1. UTP:alpha-D-glucose-1-phosphate uridylyltransferase (rxn00213_c0), EC 2.7.7.9
   UTP + Glucose-1-phosphate <=> PPi + UDP-glucose  (cytosol)
   Genes: NHAL_RS11840
2. L-Arabitol:NADP+ 1-oxidoreductase (rxn01291_c0), EC 1.1.1.21
   NADP + L-Lyxitol <=> NADPH + H+ + L-Arabinose  (cytosol)
   Genes: NHAL_RS15440

superoxide radicals degradation
1. Superoxide:superoxide oxidoreductase (rxn00206_c0), EC 1.15.1.1
   2 H+ + 2 O2- => O2 + H2O2  (cytosol)
   Genes: NHAL_RS11045

superpathway of chorismate metabolism
1. GTP 7,8-8,9-dihydrolase (rxn00299_c0), EC 3.5.4.16
   H2O + GTP => Formate + H+ + 7,8-Dihydroneopterin 3'-triphosphate  (cytosol)
   Genes: NHAL_RS06750 or NHAL_RS13555
2. 1,4-dihydroxy-2-naphthoate octaprenyltransferase (rxn08333_c0), EC 2.5.1.74
   1-4-Dihydroxy-2-naphthoate + Farnesylfarnesylgeraniol => CO2 + PPi + 2-Demethylmenaquinol 8  (cytosol)

Citric Acid Cycle
1. fumarate reductase (rxn08527_c0), EC 1.3.99.1
   Fumarate + Menaquinol 8 <=> Succinate + Menaquinone 8  (cytosol)
   Genes: NHAL_RS03465 or (NHAL_RS03460 and NHAL_RS03455) or (NHAL_RS03465 and NHAL_RS03470)
2. fumarate reductase (rxn08528_c0), EC 1.3.99.1
   Fumarate + 2-Demethylmenaquinol 8 <=> Succinate + 2-Demethylmenaquinone 8  (cytosol)
   Genes: NHAL_RS03465 or (NHAL_RS03460 and NHAL_RS03455) or (NHAL_RS03465 and NHAL_RS03470)

Tyrosine metabolism
1. L-tyrosine carboxy-lyase (tyramine-forming) (rxn00529_c0), EC 4.1.1.25, 4.1.1.28
   H+ + L-Tyrosine => CO2 + Tyramine  (cytosol)
   Genes: NHAL_RS01800
2. Tyramine:oxygen oxidoreductase(deaminating)(flavin-containing) (rxn01715_c0), EC 1.4.3.21, 1.4.3.4, 1.4.3.6
   H2O + O2 + Tyramine => NH3 + H2O2 + 4-Hydroxyphenylacetaldehyde  (cytosol)
   Genes: NHAL_RS01010

Oxidoreduction of electron transfer metabolites
1. NADH dehydrogenase (ubiquinone-8 & 3.5 protons) (rxn10122_c0), EC 1.6.5.3
   NADH [cytosol] + 4.5 H+ [cytosol] + Ubiquinone-8 [cytosol] <=> NAD [cytosol] + 3.5 H+ [extracellular space] + Ubiquinol-8 [cytosol]
   Genes: NHAL_RS10425 and NHAL_RS14025 and NHAL_RS17915 and NHAL_RS17925 and NHAL_RS17945 and NHAL_RS10420 and NHAL_RS17890 and NHAL_RS17950 and NHAL_RS17910 and NHAL_RS10400 and NHAL_RS10365 and NHAL_RS10405 and NHAL_RS10370 and NHAL_RS10390 and NHAL_RS17935 and NHAL_RS17895 and NHAL_RS10385 and NHAL_RS17920 and NHAL_RS10375 and NHAL_RS17905 and NHAL_RS10430 and NHAL_RS10410 and NHAL_RS17885 and NHAL_RS17900 and NHAL_RS14035 and NHAL_RS17940 and NHAL_RS10395 and NHAL_RS10380 and NHAL_RS14020 and NHAL_RS14015 and NHAL_RS08790 and NHAL_RS17930

rubber biosynthesis
1. Farnesyl diphosphate:Isopentenyl diphosphate farnesyl cistransferase (rxn03843_c0), EC 2.5.1.-
   Isopentenyldiphosphate + Farnesyldiphosphate => PPi + H+ + trans,trans,cis-Geranylgeranyl diphosphate  (cytosol)
   Genes: NHAL_RS11975

Lipid A-core biosynthesis (E. coli K-12)
1. heptosyltransferase I (LPS core synthesis) (rxn08710_c0), EC 2.4.-.-
   3 H+ + kdo2-lipid a + ADP-L-glycero-D-manno-heptose => ADP + heptosyl-kdo2-lipidA  (cytosol)
2. heptosyltransferase II (LPS core synthesis) (rxn08711_c0), EC 2.-.-.-
   ADP-L-glycero-D-manno-heptose + heptosyl-kdo2-lipidA <=> ADP + heptosyl-heptosyl-kdo2-lipidA  (cytosol)
   Genes: NHAL_RS16445 and NHAL_RS06490 and NHAL_RS16455

Lipids
1. acyl-CoA dehydrogenase (hexadecanoyl-CoA) (rxn05732_c0)
   NADH + H+ + (2E)-Hexadecenoyl-CoA => NAD + Palmitoyl-CoA  (cytosol)
   Genes: NHAL_RS10100

D-Glutamine and D-glutamate metabolism
1. UDP-N-acetylmuramate:L-alanine ligase (ADP-forming) (rxn02286_c0), EC 6.3.2.8
   ATP + L-Alanine + UDP-MurNAc => ADP + Phosphate + H+ + UDP-N-acetylmuramoyl-L-alanine  (cytosol)
   Genes: NHAL_RS02395
2. UDP-N-acetylmuramoyl-L-alanine:D-glutamate ligase(ADP-forming) (rxn02008_c0), EC 6.3.2.9
   ATP + D-Glutamate + UDP-N-acetylmuramoyl-L-alanine => ADP + Phosphate + H+ + UDP-N-acetylmuramoyl-L-alanyl-D-glutamate  (cytosol)
   Genes: NHAL_RS02380

heterolactic fermentation
1. rxn11040 (rxn11040_c0), EC 1.1.1.343, 1.1.1.44
   NAD + 6-Phospho-D-gluconate <=> NADH + CO2 + D-Ribulose5-phosphate  (cytosol)
   Genes: NHAL_RS13810

ATP biosynthesis
1. F(1)-ATPase (rxn10042_c0), EC 3.6.3.14, 7.1.2.2
   ADP [cytosol] + Phosphate [cytosol] + 4 H+ [extracellular space] <=> H2O [cytosol] + ATP [cytosol] + 3 H+ [cytosol]
   Genes: NHAL_RS09475 and NHAL_RS10905 and NHAL_RS09220 and NHAL_RS19155 and NHAL_RS19135 and NHAL_RS19175 and NHAL_RS09470 and NHAL_RS19145 and NHAL_RS19140 and NHAL_RS19150 and NHAL_RS10875 and NHAL_RS09225

adenosylcobalamin biosynthesis II (aerobic)
1. S-adenosyl-L-methionine:uroporphyrinogen-III C-methyltransferase (rxn05005_c0), EC 2.1.1.107
   S-Adenosyl-L-methionine + UroporphyrinogenIII <=> S-Adenosyl-homocysteine + H+ + Precorrin 1  (cytosol)
   Genes: NHAL_RS13025
2. S-adenosyl-L-methionine:precorrin-1 C-methyltransferase (rxn05006_c0), EC 2.1.1.107
   S-Adenosyl-L-methionine + Precorrin 1 <=> S-Adenosyl-homocysteine + Precorrin 2  (cytosol)
   Genes: NHAL_RS13025

Butanoate metabolism
1. Acetoacetate:CoA ligase (AMP-forming) (rxn00988_c0), EC 6.2.1.16
   ATP + CoA + Acetoacetate => PPi + AMP + H+ + Acetoacetyl-CoA  (cytosol)
   Genes: NHAL_RS12215 or (NHAL_RS14940 and NHAL_RS10545 and NHAL_RS12080 and NHAL_RS08660)

superpathway of methylglyoxal degradation
1. D-lactate dehydrogenase (rxn08783_c0), EC 1.1.-.-, 1.1.2.4, 1.1.5.-
   D-Lactate + Ubiquinone-8 => Pyruvate + Ubiquinol-8  (cytosol)
   Genes: NHAL_RS02295

aerobic respiration I (cytochrome c)
1. dihydronicotinamide adenine dinucleotide-coenzyme Q reductase (rxn08975_c0), EC 1.6.5.2, 1.6.5.3, 1.6.5.9
   NADH + H+ + Ubiquinone-8 => NAD + Ubiquinol-8  (cytosol)
   Genes: NHAL_RS00025
2. fumarate reductase complex (i.e. FRD, involved in anaerobic respiration, repressed in aerobic respiration) (rxn09272_c0), EC 1.3.5.1, 1.3.99.1
   Succinate + Ubiquinone-8 <=> Fumarate + Ubiquinol-8  (cytosol)
   Genes: NHAL_RS03465 or (NHAL_RS03460 and NHAL_RS03455) or (NHAL_RS03465 and NHAL_RS03470)

ophiobolin F biosynthesis
1. geranylgeranyl-diphosphate:isopentenyl-diphosphate transtransferase (rxn05287_c0), EC 2.5.1.81
   Isopentenyldiphosphate + Geranylgeranyl diphosphate => PPi + H+ + pendp  (cytosol)
   Genes: NHAL_RS00390

enterobacterial common antigen biosynthesis
1. UDP-N-acetyl-D-glucosamine:undecaprenyl-phosphate N-acetyl-D-glucosamine phosphotransferase (rxn08040_c0), EC 2.7.8.33
   UDP-N-acetylglucosamine + Undecaprenylphosphate <=> UMP + Undecaprenyl diphospho N-acetyl-glucosamine  (cytosol)
   Genes: NHAL_RS03440

Quinone Biosynthesis
1. PPTT (rxn03892_c0), EC 2.5.1.-, 2.5.1.33
   Isopentenyldiphosphate + pendp => PPi + H+ + all-trans-Hexaprenyl diphosphate  (cytosol)
   Genes: NHAL_RS00390

Glycerolipid metabolism
1. ATP:glycerol 3-phosphotransferase (rxn00615_c0), EC 2.7.1.30
   ATP + Glycerol <=> ADP + H+ + Glycerol-3-phosphate  (cytosol)
   Genes: NHAL_RS10315
2. D-Glyceraldehyde:NAD+ oxidoreductase (rxn01286_c0), EC 1.2.1.3
   H2O + NAD + D-Glyceraldehyde => NADH + 2 H+ + Glycerate  (cytosol)
   Genes: NHAL_RS09275 and NHAL_RS19780 and NHAL_RS16945

L-methionine salvage from L-homocysteine
1. S-methylmethionine homocysteine transmethylase (rxn08703_c0), EC 2.1.1.10
   Homocysteine + S-Methyl-L-methionine <=> 2 L-Methionine + H+  (cytosol)
   Genes: NHAL_RS14560

pyruvate fermentation to hexanol (engineered)
1. trans-2-hexenoyl-CoA  reductase (NAD+) (rxn10010_c0), EC 1.3.1.44
   NADH + H+ + (2E)-Hexenoyl-CoA => NAD + Hexanoyl-CoA  (cytosol)
   Genes: NHAL_RS10100

Phosphonate and phosphinate metabolism
1. (2-Aminoethyl)phosphonate:pyruvate aminotransferase (rxn02900_c0), EC 2.6.1.37
   Pyruvate + Ciliatine <=> L-Alanine + Phosphonoacetaldehyde  (cytosol)
   Genes: NHAL_RS06385

long-chain fatty acid activation
1. acyl-coenzyme A ligase (rxn09449_c0), EC 6.2.1.3
   ATP + CoA + ocdca => PPi + AMP + H+ + strcoa  (cytosol)
   Genes: NHAL_RS14940 and NHAL_RS10545 and NHAL_RS12080 and NHAL_RS08660
2. acyl-coenzyme A ligase (rxn05736_c0), EC 6.2.1.3
   ATP + CoA + Myristic acid => PPi + AMP + H+ + Myristoyl-CoA  (cytosol)
   Genes: NHAL_RS14940 and NHAL_RS10545 and NHAL_RS12080 and NHAL_RS08660

Synthesis and degradation of ketone bodies
1. (S)-3-hydroxy-3-methylglutaryl-CoA acetoacetate-lyase (acetyl-CoA-forming) (rxn00991_c0), EC 4.1.3.4
   HMG-CoA <=> Acetyl-CoA + Acetoacetate  (cytosol)
   Genes: NHAL_RS03120 and NHAL_RS12185 and NHAL_RS15825 and NHAL_RS15410

Valine, leucine, and isoleucine metabolism
1. 3-Hydroxy-2-methylpropanoate:NAD+ oxidoreductase (rxn01480_c0), EC 1.1.1.31
   NAD + 3-Hydroxyisobutyrate <=> NADH + H+ + 3-Oxo-2-methylpropanoate  (cytosol)
   Genes: NHAL_RS10110 and NHAL_RS12085
2. 3-isopropylmalate dehydrogenase (rxn13022_c0)
   NAD + 2-Isopropylmalate => NADH + CO2 + 4MOP  (cytosol)

Carbon fixation pathways in prokaryotes
1. Succinate:(acceptor) oxidoreductase (rxn00288_c0), EC 1.3.99.1
   Fumarate + FADH2 => FAD + Succinate + H+  (cytosol)
   Genes: NHAL_RS03455 or NHAL_RS03460 or (NHAL_RS03465 and NHAL_RS03470)

superpathway of cytosolic glycolysis (plants), pyruvate dehydrogenase and TCA cycle
1. 2-Oxoglutarate dehydrogenase complex (rxn08094_c0), EC 1.2.1.M9, 1.2.4.2, 1.8.1.4
   NAD + CoA + 2-Oxoglutarate <=> NADH + CO2 + Succinyl-CoA  (cytosol)
   Genes: NHAL_RS00510 or NHAL_RS00520 or NHAL_RS00515

Channel-type facilitator
1. potassium transport out via proton antiport (rxn05596_c0), EC 2.A.37.-.-
   H+ [extracellular space] + K+ [cytosol] <=> H+ [cytosol] + K+ [extracellular space]
   Genes: (NHAL_RS18895 and NHAL_RS15295) or (NHAL_RS15290 and NHAL_RS18540)

Styrene degradation
1. AMID5 (rxn03839_c0), EC 3.5.1.4
   H2O + Acrylamide => NH3 + Acrylate  (cytosol)
   Genes: NHAL_RS03575

trehalose biosynthesis I
1. UDPglucose:D-glucose-6-phosphate 1-alpha-D-glucosyltransferase (rxn00605_c0), EC 2.4.1.15
   UDP-glucose + D-glucose-6-phosphate <=> UDP + Trehalose 6-phosphate  (cytosol)
   Genes: NHAL_RS12425

Nucleotide Metabolism
1. adenylate kinase (Inorganic triphosphate) (rxn10052_c0)
   AMP + Triphosphate <=> ADP + PPi  (cytosol)
   Genes: NHAL_RS02465

superpathway of histidine, purine, and pyrimidine biosynthesis
1. (S)-dihydroorotate:quinone oxidoreductase (rxn08335_c0), EC 1.3.3.1, 1.3.5.2
   S-Dihydroorotate + Ubiquinone-8 => Orotate + Ubiquinol-8  (cytosol)
   Genes: NHAL_RS16800 and NHAL_RS01035

Transport, Outer Membrane Porin
1. Potassium uptake (rxn05206_c0), EC 1.A.1.-.-
   K+ [extracellular space] <=> K+ [cytosol]
   Genes: NHAL_RS18270 and NHAL_RS17460

Respiration
1. Ferredoxin:NADP+ oxidoreductase (rxn05937_c0), EC 1.18.1.2
   NADP + H+ + Reducedferredoxin <=> NADPH + Oxidizedferredoxin  (cytosol)
   Genes: NHAL_RS12915

sedoheptulose bisphosphate bypass
1. ATP:Sedoheptulose 7-phosphate 1-phosphotransferase (rxn01343_c0), EC 2.7.1.11
   ATP + Sedoheptulose7-phosphate <=> ADP + H+ + Sedoheptulose 1,7-bisphosphate  (cytosol)
   Genes: NHAL_RS02470

pentose phosphate pathway (oxidative branch) I
1. D-glucose-6-phosphate:NADP+ 1-oxidoreductase (rxn00604_c0), EC 1.1.1.363, 1.1.1.49
   NADP + D-glucose-6-phosphate <=> NADPH + H+ + 6-phospho-D-glucono-1-5-lactone  (cytosol)
   Genes: NHAL_RS10775 and NHAL_RS13805

Fatty acid activation
1. fatty-acid--CoA ligase (octadecenoate) (rxn09448_c0)
   ATP + CoA + octadecenoate => PPi + AMP + Octadecenoyl-CoA  (cytosol)
   Genes: NHAL_RS14940 and NHAL_RS10545 and NHAL_RS12080 and NHAL_RS08660

Threonine and Lysine Metabolism
1. diaminopimelate dehydrogenase (rxn10484_c0)
   NADPH + NH3 + 2 H+ + tetrahydrodipicolinate => NADP + meso-2,6-Diaminopimelate  (cytosol)

L-lysine biosynthesis I
1. L-Aspartate-4-semialdehyde hydro-lyase (adding pyruvate and cyclizing) (rxn01644_c0), EC 4.2.1.52
   Pyruvate + L-Aspartate4-semialdehyde => 2 H2O + H+ + Dihydrodipicolinate  (cytosol)

Fatty acid synthesis
1. b-ketoacyl synthetase (n-C18:1) (rxn10030_c0)
   15 NADPH + Acetyl-CoA + 22 H+ + 8 Malonyl-CoA => 7 H2O + 15 NADP + 9 CoA + 8 CO2 + octadecenoate  (cytosol)

Transport, extracellular
1. calcium transport in/out via proton antiporter (rxn05514_c0), EC 2.A.19.-.-
   Ca2+ [extracellular space] + H+ [cytosol] => Ca2+ [cytosol] + H+ [extracellular space]